Amino sugar and nucleotide sugar metabolism in an organism or community that the file does not name
Subsystem of kegg_model (ArnaudBelcour/kegg2bipartitegraph), a genome-scale metabolic model of an organism or community that the file does not name. It holds 96 reactions and 122 genes.

reaction | equation | compartment | EC | gene rule | PMID
protein-N(pi)-phosphohistidine:D-glucose 6-phosphotransferase | Protein N(pi)-phospho-L-histidine + D-Glucose -> Protein histidine + alpha-D-Glucose 6-phosphate | cytosol | - | K02777 or K02778 or K02779 or K02791 or K20118 | -
alpha-D-glucose-6-phosphate aldose-ketose-isomerase | alpha-D-Glucose 6-phosphate -> D-Fructose 6-phosphate | cytosol | - | K01810 or K06859 or K13810 or K15916 | -
L-glutamine:D-fructose-6-phosphate isomerase (deaminating); | L-Glutamine + D-Fructose 6-phosphate -> L-Glutamate + D-Glucosamine 6-phosphate | cytosol | - | K00820 | -
D-glucosamine 6-phosphate 4-epimerase | D-Glucosamine 6-phosphate -> D-Galactosamine 6-phosphate | cytosol | - | K28125 | -
alpha-D-galactosamine 1,6-phosphomutase | D-Galactosamine 6-phosphate -> alpha-D-Galactosamine 1-phosphate | cytosol | - | K28126 | -
acetyl-CoA:alpha-D-galactosamine-1-phosphate N-acetyltransferase | Acetyl-CoA + alpha-D-Galactosamine 1-phosphate -> CoA + N-Acetyl-alpha-D-galactosamine 1-phosphate | cytosol | - | K23144 | -
UTP:N-acetyl-alpha-D-galactosamine-1-phosphate uridylyltransferase | UTP + N-Acetyl-alpha-D-galactosamine 1-phosphate -> Diphosphate + UDP-N-acetyl-D-galactosamine | cytosol | - | K00972 or K23144 | -
acetyl-CoA:D-glucosamine-6-phosphate N-acetyltransferase | Acetyl-CoA + D-Glucosamine 6-phosphate -> CoA + N-Acetyl-D-glucosamine 6-phosphate | cytosol | - | K00621 | -
N-acetyl-D-glucosamine 1-phosphate 1,6-phosphomutase | N-Acetyl-D-glucosamine 6-phosphate -> N-Acetyl-alpha-D-glucosamine 1-phosphate | cytosol | - | K01836 | -
UTP:N-acetyl-alpha-D-glucosamine-1-phosphate uridylyltransferase | UTP + N-Acetyl-alpha-D-glucosamine 1-phosphate -> Diphosphate + UDP-N-acetyl-alpha-D-glucosamine | cytosol | - | K00972 or K04042 or K11528 or K23144 | -
phosphoenolpyruvate:UDP-N-acetyl-D-glucosamine 1-carboxyvinyl-transferase | Phosphoenolpyruvate + UDP-N-acetyl-alpha-D-glucosamine -> UDP-N-acetyl-3-(1-carboxyvinyl)-D-glucosamine + Orthophosphate | cytosol | - | K00790 | -
UDP-N-acetyl-D-glucosamine 4-epimerase | UDP-N-acetyl-alpha-D-glucosamine -> UDP-N-acetyl-D-galactosamine | cytosol | - | K02473 | -
UDP-N-acetyl-D-glucosamine 2-epimerase | UDP-N-acetyl-alpha-D-glucosamine -> UDP-N-acetyl-D-mannosamine | cytosol | - | K01791 | -
UDP-N-acetyl-D-glucosamine:chitin 4-beta-N-acetylglucosaminyl-transferase | UDP-N-acetyl-alpha-D-glucosamine + Chitin -> UDP + Chitin | cytosol | - | K00698 | -
chitin amidohydrolase | Chitin + H2O -> Chitosan + Acetate | cytosol | - | K01452 | -
chitosan N-acetylglucosaminohydrolase | Chitosan + H2O -> D-Glucosaminide + Chitosan | cytosol | - | K01233 | -
beta-D-glucosaminide glucosaminohydrolase | D-Glucosamine + D-Glucosaminide -> D-Glucosaminide + H2O | cytosol | - | K15855 | -
[1,4-(N-acetyl-beta-D-glucosaminyl)]n glycanohydrolase | Chitin + H2O -> Chitobiose + Chitin | cytosol | - | K01183 or K13381 or K20547 | -
[1,4-(N-acetyl-beta-D-glucosaminyl)]n glycanohydrolase | Chitin + H2O -> N-Acetyl-D-glucosamine + Chitin | cytosol | - | K01183 or K13381 or K20547 or K29107 | -
N-acetyl-D-glucosamine amidohydrolase | N-Acetyl-D-glucosamine + H2O -> D-Glucosamine + Acetate | cytosol | - | - | -
acetyl-CoA:D-glucosamine N-acetyltransferase | Acetyl-CoA + D-Glucosamine -> CoA + N-Acetyl-D-glucosamine | cytosol | - | - | -
protein-N(pi)-phosphohistidine:N-acetyl-D-glucosamine 6-phosphotransferase | Protein N(pi)-phospho-L-histidine + N-Acetyl-D-glucosamine -> Protein histidine + N-Acetyl-D-glucosamine 6-phosphate | cytosol | - | K02777 or K02804 | -
N-acetyl-D-glucosamine-6-phosphate amidohydrolase | N-Acetyl-D-glucosamine 6-phosphate + H2O -> D-Glucosamine 6-phosphate + Acetate | cytosol | - | K01443 | -
D-glucosamine-6-phosphate aminohydrolase (ketol isomerizing); | D-Glucosamine 6-phosphate + H2O -> D-Fructose 6-phosphate + Ammonia | cytosol | - | K02564 | -
N-acetyl-D-glucosamine 6-phosphate 2-epimerase | N-Acetyl-D-glucosamine 6-phosphate -> N-Acetyl-D-mannosamine 6-phosphate | cytosol | - | K01788 or K13967 | -
(R)-lactate hydro-lyase (adding N-acetyl-D-glucosamine 6-phosphate; N-acetylmuramate 6-phosphate-forming) | (R)-Lactate + N-Acetyl-D-glucosamine 6-phosphate -> N-Acetylmuramic acid 6-phosphate + H2O | cytosol | - | K07106 | -
N-acetyl-D-muramate 6-phosphate phosphohydrolase | N-Acetylmuramic acid 6-phosphate + H2O -> N-Acetylmuramate + Orthophosphate | cytosol | - | K22292 | -
ATP:N-acetyl-D-muramate 1-phosphotransferase | N-Acetylmuramate + ATP -> N-Acetylmuramic acid alpha-1-phosphate + ADP | cytosol | - | K07102 | -
UTP:N-acetyl-alpha-D-muramate-1-phosphate uridylyltransferase | N-Acetylmuramic acid alpha-1-phosphate + UTP -> UDP-N-acetylmuramate + Diphosphate | cytosol | - | K00992 | -
UDP-N-acetylmuramate:NADP+ oxidoreductase | UDP-N-acetylmuramate + NADP+ -> UDP-N-acetyl-3-(1-carboxyvinyl)-D-glucosamine + NADPH + H+ | cytosol | - | K00075 | -
UDP-N-acetylmuramate:NADP+ oxidoreductase | UDP-N-acetylmuramate + NAD+ -> UDP-N-acetyl-3-(1-carboxyvinyl)-D-glucosamine + NADH + H+ | cytosol | - | K00075 | -
R13489 | ATP + N-Acetylmuramate -> ADP + N-Acetylmuramic acid 6-phosphate | cytosol | - | K28208 | -
protein-N(pi)-phosphohistidine:N-acetylmuramate 6-phosphotransferase | N-Acetylmuramate + Protein N(pi)-phospho-L-histidine -> N-Acetylmuramic acid 6-phosphate + Protein histidine | cytosol | - | K02777 or K11192 | -
ATP:N-acetyl-D-glucosamine 1-phosphotransferase | N-Acetyl-D-glucosamine + ATP -> N-Acetyl-alpha-D-glucosamine 1-phosphate + ADP | cytosol | - | K07102 | -
ATP:N-acetyl-D-glucosamine 6-phosphotransferase | ATP + N-Acetyl-D-glucosamine -> ADP + N-Acetyl-D-glucosamine 6-phosphate | cytosol | - | K00884 or K28207 or K28208 | -
N-acetyl-D-glucosamine 2-epimerase | N-Acetyl-D-glucosamine -> N-Acetyl-D-mannosamine | cytosol | - | K01787 | -
ATP:N-acyl-D-mannosamine 6-phosphotransferase | ATP + N-Acetyl-D-mannosamine -> ADP + N-Acetyl-D-mannosamine 6-phosphate | cytosol | - | K00885 or K12409 or K13967 | -
ATP:D-glucosamine 6-phosphotransferase | ATP + D-Glucosamine -> ADP + D-Glucosamine 6-phosphate | cytosol | - | K00844 or K18676 | -
protein-N(pi)-phosphohistidine:D-glucosamine 6-phosphotransferase | Protein N(pi)-phospho-L-histidine + D-Glucosamine -> Protein histidine + D-Glucosamine 6-phosphate | cytosol | - | K02765 | -
chitobiose N-acetylglucosaminohydrolase | Chitobiose + H2O -> 2 N-Acetyl-D-glucosamine | cytosol | - | K01207 or K12373 | -
N,N'-diacetylchitobiose:phosphate N-acetyl-D-glucosaminyltransferase | Chitobiose + Orthophosphate -> N-Acetyl-D-glucosamine + N-Acetyl-alpha-D-glucosamine 1-phosphate | cytosol | - | K18675 | -
ATP:D-fructose 6-phosphotransferase | ATP + D-Fructose -> ADP + D-Fructose 6-phosphate | cytosol | - | K00844 or K00847 | -
protein-N(pi)-phosphohistidine:D-mannose 6-phosphotransferase | Protein N(pi)-phospho-L-histidine + D-Mannose -> Protein histidine + D-Mannose 6-phosphate | cytosol | - | K02793 or K02794 or K02795 or K02796 or K25814 | -
D-mannose 6-phosphate 1,6-phosphomutase | D-Mannose 6-phosphate -> D-Mannose 1-phosphate | cytosol | - | K01840 or K15778 or K16881 or K17497 | -
GTP:alpha-D-mannose-1-phosphate guanylyltransferase | GTP + D-Mannose 1-phosphate -> Diphosphate + GDP-mannose | cytosol | - | K00966 or K00971 or K16011 or K16881 | -
GDP-D-mannose:NAD+ 6-oxidoreductase | GDP-mannose + H2O + 2 NAD+ -> GDP-D-mannuronate + 2 NADH + 2 H+ | cytosol | - | K00066 | -
GDP-mannose 3,5-epimerase | GDP-mannose -> GDP-L-galactose | cytosol | - | K10046 | -
GDP-mannose 5-epimerase | GDP-mannose -> GDP-L-gulose | cytosol | - | K10046 | -
GDP:D-mannose-1-phosphate guanylyltransferase | GDP + D-Mannose 1-phosphate -> Orthophosphate + GDP-mannose | cytosol | - | - | -
D-mannose-6-phosphate aldose-ketose-isomerase | D-Mannose 6-phosphate -> D-Fructose 6-phosphate | cytosol | - | K01809 or K15916 or K16011 or K28465 | -
ATP:alpha-D-glucose 6-phosphotransferase | ATP + alpha-D-Glucose -> ADP + alpha-D-Glucose 6-phosphate | cytosol | - | K00844 or K00845 or K12407 or K25026 | -
ATP:D-glucuronate 1-phosphotransferase | ATP + D-Glucuronate -> ADP + D-Glucuronate 1-phosphate | cytosol | - | K16190 | -
UTP:1-phospho-alpha-D-glucuronate uridylyltransferase | UTP + D-Glucuronate 1-phosphate -> Diphosphate + UDP-glucuronate | cytosol | - | K12447 | -
UDP-D-glucuronate carboxy-lyase (UDP-D-apiose-forming) | UDP-glucuronate -> UDP-apiose + CO2 | cytosol | - | K12449 | -
UDP-D-glucuronate carboxy-lyase (UDP-D-xylose-forming) | UDP-glucuronate -> UDP-D-xylose + CO2 | cytosol | - | K08678 or K12449 | -
UDP-D-xylose:1,4-beta-D-xylan 4-beta-D-xylosyltransferase | UDP-D-xylose + 1,4-beta-D-Xylan -> UDP + 1,4-beta-D-Xylan | cytosol | - | K00770 | -
D-xylose xylohydrolase | D-Xylose + 1,4-beta-D-Xylan -> 1,4-beta-D-Xylan + H2O | cytosol | - | K01198 or K15920 or K22268 | -
UDP-glucuronate 4-epimerase | UDP-glucuronate -> UDP-D-galacturonate | cytosol | - | K08679 | -
UDP-D-galacturonate carboxy-lyase | UDP-D-galacturonate -> UDP-L-arabinose + CO2 | cytosol | - | - | -
UDP-L-arabinopyranose furanomutase | UDP-L-arabinose -> UDP-L-arabinofuranose | cytosol | - | K01854 or K13379 | -
rxn06307 | UDP-L-arabinofuranose + Arabinan -> Arabinan + UDP | cytosol | - | - | -
alpha-L-arabinan arabinofuranohydrolase | Arabinan + H2O -> Arabinan + L-Arabinose | cytosol | - | K01209 or K15921 or K20844 | -
ATP:L-arabinose 1-phosphotransferase | ATP + L-Arabinose -> ADP + beta-L-Arabinose 1-phosphate | cytosol | - | K12446 | -
UTP:beta-L-arabinose-1-phosphate uridylyltransferase | UTP + beta-L-Arabinose 1-phosphate -> Diphosphate + UDP-L-arabinose | cytosol | - | K12447 | -
UDP-L-arabinose 4-epimerase | UDP-L-arabinose -> UDP-D-xylose | cytosol | - | K12448 | -
UTP:1-phospho-alpha-D-galacturonate uridylyltransferase; | UDP-D-galacturonate + Diphosphate -> 1-Phospho-alpha-D-galacturonate + UTP | cytosol | - | - | -
UTP:alpha-D-glucose-1-phosphate uridylyltransferase | UTP + D-Glucose 1-phosphate -> Diphosphate + UDP-glucose | cytosol | - | K00963 or K12447 or K22920 or K28660 | -
UDP-6-sulfo-6-deoxyglucose sulfohydrolase | UDP-glucose + Sulfite -> UDP-6-sulfoquinovose + H2O | cytosol | - | K06118 | -
UDP-glucose:NAD+ 6-oxidoreductase | UDP-glucose + H2O + 2 NAD+ -> UDP-glucuronate + 2 NADH + 2 H+ | cytosol | - | K00012 | -
UDP-glucose 4-epimerase; | UDP-glucose -> UDP-alpha-D-galactose | cytosol | - | K01784 or K17716 | -
UDP-alpha-D-galactose:NAD+ 6-oxidoreductase | UDP-alpha-D-galactose + 2 NAD+ + H2O -> UDP-D-galacturonate + 2 NADH + 2 H+ | cytosol | - | - | -
UDP-D-galacturonate:1,4-alpha-poly-D-galacturonate 4-alpha-D-galacturonosyltransferase | UDP-D-galacturonate -> UDP + Pectin | cytosol | - | K13648 | -
UDP-alpha-D-galactopyranose furanomutase | UDP-alpha-D-galactose -> UDP-alpha-D-galactofuranose | cytosol | - | K01854 or K28214 | -
UDP-glucose:alpha-D-galactose-1-phosphate uridylyltransferase | UDP-glucose + alpha-D-Galactose 1-phosphate -> D-Glucose 1-phosphate + UDP-alpha-D-galactose | cytosol | - | K00965 | -
CTP:alpha-D-glucose-1-phosphate cytidylyltransferase | CTP + D-Glucose 1-phosphate -> Diphosphate + CDP-glucose | cytosol | - | K00978 | -
alpha-D-glucose 1-phosphate 1,6-phosphomutase | D-Glucose 1-phosphate -> alpha-D-Glucose 6-phosphate | cytosol | - | K01835 or K15778 or K15779 | -
GTP:alpha-D-glucose-1-phosphate guanylyltransferase | GTP + D-Glucose 1-phosphate -> Diphosphate + GDP-glucose | cytosol | - | - | -
dTTP:alpha-D-glucose-1-phosphate thymidylyltransferase | dTTP + D-Glucose 1-phosphate -> Diphosphate + dTDP-glucose | cytosol | - | K00973 or K23144 | -
ATP:alpha-D-glucose-1-phosphate adenylyltransferase | ATP + D-Glucose 1-phosphate -> Diphosphate + ADP-glucose | cytosol | - | K00975 | -
UTP:alpha-D-galactose-1-phosphate uridylyltransferase | UTP + alpha-D-Galactose 1-phosphate -> Diphosphate + UDP-alpha-D-galactose | cytosol | - | K12447 | -
UTP:alpha-D-xylose-1-phosphate uridylyltransferase | UTP + alpha-D-Xylose 1-phosphate -> Diphosphate + UDP-D-xylose | cytosol | - | K12447 | -
ATP:alpha-D-galactose 1-phosphotransferase | ATP + alpha-D-Galactose -> ADP + alpha-D-Galactose 1-phosphate | cytosol | - | K00849 | -
ATP:L-fucose 1-phosphotransferase | ATP + L-Fucose -> ADP + L-Fucose 1-phosphate | cytosol | - | K05305 or K25314 or K25315 | -
GTP:beta-L-fucose-1-phosphate guanylyltransferase | GTP + L-Fucose 1-phosphate -> Diphosphate + GDP-L-fucose | cytosol | - | K00976 or K25314 or K25315 | -
protein-N(pi)-phosphohistidine:N-acetyl-D-galactosamine 6-phosphotransferase | N-Acetyl-D-galactosamine + Protein N(pi)-phospho-L-histidine -> N-Acetyl-D-galactosamine 6-phosphate + Protein histidine | cytosol | - | K02744 or K02745 or K02746 or K02747 | -
N-acetyl-D-galactosamine 6-phosphate amidohydrolase | N-Acetyl-D-galactosamine 6-phosphate + H2O -> D-Galactosamine 6-phosphate + Acetate | cytosol | - | K02079 | -
ATP:D-mannose 6-phosphotransferase | ATP + D-Mannose -> ADP + D-Mannose 6-phosphate | cytosol | - | K00844 | -
acetyl-CoA:D-glucosamine-1-phosphate N-acetyltransferase | Acetyl-CoA + alpha-D-Glucosamine 1-phosphate -> CoA + N-Acetyl-alpha-D-glucosamine 1-phosphate | cytosol | - | K04042 or K23144 or K28192 | -
protein-N(pi)-phosphohistidine:D-galactosamine 6-phosphotransferase | D-Galactosamine + Protein N(pi)-phospho-L-histidine -> D-Galactosamine 6-phosphate + Protein histidine | cytosol | - | K02744 or K10984 or K10985 or K10986 | -
ATP:1,6-anhydro-N-acetyl-beta-muramate 6-phosphotransferase | ATP + 1,6-Anhydro-N-acetyl-beta-muramate + H2O -> ADP + N-Acetylmuramic acid 6-phosphate | cytosol | - | K09001 | -
ATP:D-arabinose 1-phosphotransferase | ATP + D-Arabinose -> ADP + alpha-D-Arabinopyranose 1-phosphate | cytosol | - | K25315 | -
GTP:alpha-D-arabinopyranose-1-phosphate guanylyltransferase | GTP + alpha-D-Arabinopyranose 1-phosphate -> Diphosphate + GDP-D-arabinopyranose | cytosol | - | K25315 | -
ATP:D-galacturonate 1-phosphotransferase | ATP + D-Galacturonate -> ADP + 1-Phospho-alpha-D-galacturonate | cytosol | - | K18677 | -
ATP:N-acetyl-D-galactosamine 1-phosphotransferase | N-Acetyl-D-galactosamine + ATP -> N-Acetyl-alpha-D-galactosamine 1-phosphate + ADP | cytosol | - | K18674 | -
D-glucosamine 1-phosphate 1,6-phosphomutase; | alpha-D-Glucosamine 1-phosphate -> D-Glucosamine 6-phosphate | cytosol | - | K03431 or K28126 | -
polyphosphate:D-glucose 6-phosphotransferase | Polyphosphate + alpha-D-Glucose -> Polyphosphate + alpha-D-Glucose 6-phosphate | cytosol | - | K00886 | -

Genes: K01209, K15921, K20844, K02777, K02778, K02779, K02791, K20118, K00075, K00790, K01198, K15920, K22268, K00966, K00971, K16011, K16881, K01836, K12447, K00844, K00847, K00820, K00972, K23144, K01207, K12373, K01443, K00770, K12449, K02473, K00066, K18676, K01452, K08678, K01810, K06859, K13810, K15916, K00978, K01835, K15778, K15779, K02793, K02794, K02795, K02796, K25814, K00886, K00845, K12407, K25026, K00963, K22920, K28660, K28125, K16190, K00849, K06118, K07102, K05305, K25314, K25315, K02744, K02745, K02746, K02747, K00621, K00012, K10046, K02804, K01840, K17497, K00976, K28208, K28126, K01788, K13967, K08679, K02765, K04042, K28192, K00885, K12409, K10984, K10985, K10986, K01854, K13379, K01784, K17716, K11528, K07106, K09001, K01233, K01791, K01183, K13381, K20547, K02079, K02564, K28214, K01809, K28465, K11192, K12446, K18677, K00884, K28207, K00973, K18674, K22292, K00965, K15855, K18675, K00698, K13648, K12448, K01787, K00992, K03431, K00975, K29107